One subsystem of new_model_v3 (LewisLabUCSD/celegans_reconciliation), a genome-scale metabolic model of an organism or community that the file does not name: 46 reactions and 54 genes.

- 2 Sodium [extracellular space] + Citrate [extracellular space] <=> Citrate [cytosol] + 2 Sodium [cytosol]. citrate transport via sodium symport, encoded by (R107.1) or (F31F6.6). PMID 12480943.
- 3 Sodium [extracellular space] + 2-Oxoglutarate [extracellular space] <=> 2-Oxoglutarate [cytosol] + 3 Sodium [cytosol]. AKG transport via sodium symport, encoded by B0285.6. PMID 8946005, 8967342.
- Sodium [extracellular space] + Choline [extracellular space] <=> Choline [cytosol] + Sodium [cytosol]. choline, sodium cotransport, encoded by C48D1.3. PMID 11027560, 11068039, 12675135.
- H2O [extracellular space] + Glycerol [extracellular space] <=> H2O [cytosol] + Glycerol [cytosol]. Water And Glycerol Transport by Aqp, encoded by C01G6.1 or M02F4.8 or Y69E1A.7 or F32A5.5 or K02G10.7.
- Sodium [extracellular space] + L-Isoleucine [extracellular space] <=> L-Isoleucine [cytosol] + Sodium [cytosol]. ILEB0AT2tc, encoded by C14F11.1 or C44E4.3.
- Sodium [extracellular space] + L-Leucine [extracellular space] <=> L-Leucine [cytosol] + Sodium [cytosol]. LEUB0AT2tc, encoded by C14F11.1 or C44E4.3.
- ATP [cytosol] + CoA [cytosol] + lignocerate [extracellular space] => AMP [cytosol] + Diphosphate [cytosol] + tetracosanoyl-CoA [cytosol]. Lignocerate Transport by FATP, encoded by T27A1.5 or Y43F4B.7 or H32K16.1 or Y38H6C.17 or C44B7.6 or F59B2.2 or D1009.1 or F28D1.9.
- lignocerate [extracellular space] => lignocerate [cytosol]. LGNCFATtc, encoded by C01G6.1 or M02F4.8 or Y69E1A.7 or F32A5.5 or K02G10.7.
- Sodium [extracellular space] + L-Methionine [extracellular space] <=> L-Methionine [cytosol] + Sodium [cytosol]. METB0AT2tc, encoded by C14F11.1 or C44E4.3 or M01G5.5.
- ATP [cytosol] + CoA [cytosol] + octadecanoate (n-C18:0) [extracellular space] => AMP [cytosol] + Diphosphate [cytosol] + Stearoyl-CoA (n-C18:0CoA) [cytosol]. OCDCAFATPtc, encoded by T27A1.5 or Y43F4B.7 or H32K16.1 or Y38H6C.17 or C44B7.6 or F59B2.2 or D1009.1 or F28D1.9 or Y49E10.20 or C03F11.3 or Y76A2B.6.
- ATP [cytosol] + H2O [cytosol] + Protoheme [cytosol] => ADP [cytosol] + H+ [cytosol] + Phosphate [cytosol] + Protoheme [extracellular space]. Heme Transport by ABCg2, encoded by F20B6.3.
- ATP [cytosol] + CoA [cytosol] + Hexadecanoate (n-C16:0) [extracellular space] => AMP [cytosol] + Diphosphate [cytosol] + Palmitoyl-CoA (n-C16:0CoA) [cytosol]. PMTFATPtc, encoded by D1009.1 or F28D1.9.
- Sodium [extracellular space] + L-Proline [extracellular space] <=> L-Proline [cytosol] + Sodium [cytosol]. PROB0AT2tc, encoded by C14F11.1 or C44E4.3.
- ATP [cytosol] + CoA [cytosol] + tetradecanoate (n-C14:0) [extracellular space] => AMP [cytosol] + Diphosphate [cytosol] + Tetradecanoyl-CoA (n-C14:0CoA) [cytosol]. TTDCAFATPtc, encoded by D1009.1 or F28D1.9.
- Sodium [extracellular space] + L-Valine [extracellular space] <=> L-Valine [cytosol] + Sodium [cytosol]. VALB0AT2tc, encoded by C14F11.1 or C44E4.3.
- 2 Sodium [extracellular space] + Succinate [extracellular space] <=> Succinate [cytosol] + 2 Sodium [cytosol]. succinate transport via sodium symport, encoded by (F31F6.6) or (K08E5.2) or (R107.1). PMID 12480943.
- L-Lysine [cytosol] + Sodium [extracellular space] + L-Serine [extracellular space] => L-Serine [cytosol] + Sodium [cytosol] + L-Lysine [extracellular space]. Serine/Lysine Na-dependent exchange (Ser in), encoded by (F27C8.1 and F07C3.7) or (F27C8.1 and F52H2.2). PMID 14770310. NOTES:SAB  see PMID 14770310
- 2 Sodium [extracellular space] + 4-Aminobutanoate [extracellular space] <=> 4-Aminobutanoate [cytosol] + 2 Sodium [cytosol]. 4-aminobutyrate reversible transport in via sodium symport (1:2), encoded by T03F7.1. PMID 12719981.
- Sodium [extracellular space] + 2 Chloride [extracellular space] + ammonia [extracellular space] <=> Sodium [cytosol] + 2 Chloride [cytosol] + ammonia [cytosol]. Na+-K+-Cl- cotransport (NH4+), encoded by Y37A1C.1.
- potassium [extracellular space] + Sodium [extracellular space] + 2 Chloride [extracellular space] <=> Sodium [cytosol] + potassium [cytosol] + 2 Chloride [cytosol]. Na+-K+-Cl- cotransport, encoded by Y37A1C.1.
- potassium [extracellular space] + Chloride [extracellular space] <=> potassium [cytosol] + Chloride [cytosol]. K+-Cl- cotransport, encoded by H16O14.1.
- H+ [extracellular space] + potassium [cytosol] + 3 Sodium [extracellular space] + L-Aspartate [extracellular space] => H+ [cytosol] + L-Aspartate [cytosol] + potassium [extracellular space] + 3 Sodium [cytosol]. L-aspartate transport via Na, H symport and K antiport, encoded by (C12D12.2) or (W03G1.1). PMID 14530974. NOTES:SAB  see Kanai and Hediger 2003
- potassium [extracellular space] + 4 Sodium [cytosol] + Ca2+ [extracellular space] <=> potassium [cytosol] + 4 Sodium [extracellular space] + Ca2+ [cytosol]. Na+/Ca2+-K+ exchange, encoded by (F35C12.2) or (Y32F6B.2). PMID 10484410, 10662833, 11294880, 12379639, 14770312, 9478004.
- ATP [cytosol] + 3 H+ [cytosol] + H2O [cytosol] + Ca2+ [cytosol] => ADP [cytosol] + Phosphate [cytosol] + H+ [extracellular space] + Ca2+ [extracellular space]. Ca ATPase (EC 3.6.3.6), encoded by (Y67D8C.10) or (R05C11.3). PMID 7876199, 8396145. NOTES:plasma membrane version (SR and ER versions also exist) stoichiometry actually varies (number of Ca/ATP transported). See 
                        PMID: 7876199 NJ
- 3 Sodium [extracellular space] + Ca2+ [cytosol] <=> 3 Sodium [cytosol] + Ca2+ [extracellular space]. calcium / sodium antiporter (1:3), reversible, encoded by (C10G8.5) or (Y113G7A.4).
- H+ [extracellular space] + potassium [cytosol] + 3 Sodium [extracellular space] + L-Glutamate [extracellular space] => H+ [cytosol] + L-Glutamate [cytosol] + potassium [extracellular space] + 3 Sodium [cytosol]. Glutamate transport via Na, H symport and K antiport, encoded by (C12D12.2) or (W03G1.1). PMID 14530974. NOTES:SAB  see Kanai and Hediger 2003
- ATP [cytosol] + H2O [cytosol] + L-Glutamate [cytosol] => ADP [cytosol] + H+ [cytosol] + Phosphate [cytosol] + L-Glutamate [extracellular space]. L-glutamate secretion via secretory vesicle (ATP driven) (EC 3.6.3.21), encoded by ZK512.6. PMID 11432869, 12811560, 15383652. NOTES:SAB This reaction represents the ATP driven secretion of glu from the cell.  It leaves out the vesicle because a 
                        compartment is not available for that. ATP demand is not known stoichiometrically.
- Phosphate [extracellular space] + 3 Sodium [extracellular space] <=> Phosphate [cytosol] + 3 Sodium [cytosol]. phosphate transport in/out via three Na+ symporter, encoded by ZK563.2.
- Phosphate [extracellular space] + 1.5 Sodium [extracellular space] <=> Phosphate [cytosol] + 1.5 Sodium [cytosol]. phosphate transport in/out via Na+ symporter, encoded by (C48A7.2) or (F09G2.3) or (B0222.3) or (B0222.2).
- H2O [cytosol] + 5-Formyltetrahydrofolate [extracellular space] <=> H2O [extracellular space] + 5-Formyltetrahydrofolate [cytosol]. 5-formyltetrahydrofolate transport via anion exchange, encoded by (F56D2.2) or (F56D2.5).
- (R)-lipoate [cytosol] <=> (R)-lipoate [extracellular space]. Lipoic acid transport, no gene assigned.
- ammonia [cytosol] <=> ammonia [extracellular space]. Ammonia transport, no gene assigned.
- H+ [extracellular space] + ammonia [cytosol] <=> H+ [cytosol] + ammonia [extracellular space]. ammonia transport via proton antiport, encoded by (F08F3.3) or (B0240.1).
- Adenosylcobalamin [cytosol] <=> Adenosylcobalamin [extracellular space]. Vitamin B12 transport, no gene assigned.
- 5,6,7,8-Tetrahydrofolate [extracellular space] + hydroxyl [cytosol] <=> 5,6,7,8-Tetrahydrofolate [cytosol] + hydroxyl [extracellular space]. THF transport, encoded by C06H2.4. LOCUS:_folt-1
- p-aminobenzoate [cytosol] <=> p-aminobenzoate [extracellular space]. PABA transport, no gene assigned.
- biotin [cytosol] <=> biotin [extracellular space]. biotin transport, no gene assigned.
- sitosterol [cytosol] <=> sitosterol [extracellular space]. Sitosterol transport, no gene assigned.
- Peptide [cytosol] <=> Peptide [extracellular space]. Peptides transport, no gene assigned.
- glycogenin [cytosol] <=> glycogenin [extracellular space]. Glycogenin transport, no gene assigned.
- Reduced glutathione [cytosol] <=> Reduced glutathione [extracellular space]. transport gthrd, no gene assigned.
- Bicarbonate [extracellular space] + Sodium [extracellular space] <=> Bicarbonate [cytosol] + Sodium [cytosol]. bicarbonate transport (Na/HCO3 cotransport), encoded by F52B5.1. PMID 10993873, 14722772.
- 2 Bicarbonate [cytosol] + Sulfate [extracellular space] => Sulfate [cytosol] + 2 Bicarbonate [extracellular space]. sulfate transport via bicarbonate countertransport, encoded by F14D12.5. PMID 12759755.
- 2 Bicarbonate [cytosol] + oxalate [extracellular space] => 2 Bicarbonate [extracellular space] + oxalate [cytosol]. oxalate transport via bicarbonate countertransport, encoded by F14D12.5. PMID 12759755.
- 2 Sodium [extracellular space] + Dopamine [extracellular space] <=> Dopamine [cytosol] + 2 Sodium [cytosol]. Dopamine reversible transport in via sodium symport (1:2), encoded by T23G5.5. PMID 12719981.
- ATP [cytosol] + H2O [cytosol] + Dopamine [cytosol] => ADP [cytosol] + H+ [cytosol] + Phosphate [cytosol] + Dopamine [extracellular space]. Dopamine secretion via secretory vesicle (ATP driven), encoded by W01C8.6.

Genes: R107.1, F31F6.6, B0285.6, C48D1.3, Y67D8C.10, R05C11.3, C01G6.1, M02F4.8, Y69E1A.7, F32A5.5, K02G10.7, C14F11.1, C44E4.3, T27A1.5, Y43F4B.7, H32K16.1, Y38H6C.17, C44B7.6, F59B2.2, D1009.1, F28D1.9, M01G5.5, Y49E10.20, C03F11.3, Y76A2B.6, F20B6.3, C12D12.2, W03G1.1, F35C12.2, Y32F6B.2, K08E5.2, F27C8.1, F07C3.7, F52H2.2, F52B5.1, T03F7.1, C10G8.5, Y113G7A.4, Y37A1C.1, H16O14.1, ZK563.2, T23G5.5, F14D12.5, C48A7.2, F09G2.3, B0222.3, B0222.2, W01C8.6, F56D2.2, F56D2.5, F08F3.3, B0240.1, C06H2.4, ZK512.6

Subsystem: Transport Extracellular